Drug metabolism - other enzymes in an organism or community that the file does not name
Subsystem of 1496.5996.PATRIC.KEGGprot.bhi (csbl/cdifficile_diet_interactions), a genome-scale metabolic model of an organism or community that the file does not name. It holds 8 reactions and 13 genes.
The model file names no subsystems; reactions are grouped by the subsystem or pathway that their identifiers have in BiGG, VMH, KEGG or MetaCyc, so a group may be only a fragment of its pathway.
Gene identifiers with a prefix, such as cdf:CD630_05570, appear to be sequence matches in KEGG and can belong to other species.

1. ATP:5-fluorouridine 5'-phosphotransferase (rxn11760_c), EC 2.7.1.48
   5-Fluorouridine + ATP <=> 5-Fluorouridine monophosphate + ADP + H+  (cytosol)
   Genes: cdf:CD630_05570 or ial:IALB_0134

2. 6-Methylthiopurine 5'-Monophosphate Ribonucleotide:Diphosphate Phospho-D-Ribosyltransferase (rxn11766_c), EC 2.4.2.8
   6-Methylmercaptopurine + PRPP <=> 6-Methylthioinosine-5'-monophosphate + PPi + H+  (cytosol)
   Genes: cdf:CD630_26910 or cdc:CD196_3045

3. 6-Thioinosine 5'-Monophosphate:Diphosphate Phospho-D-Ribosyltransferase (rxn11765_c), EC 2.4.2.8
   Mercaptopurine + PRPP <=> 6-Thioinosine 5'-monophosphate + PPi + H+  (cytosol)
   Genes: cdf:CD630_26910 or cdc:CD196_3045

4. 6-thioinosine 5'-monophosphate:NAD+ oxidoreductase (rxn11768_c), EC 1.1.1.205
   6-Thioinosine 5'-monophosphate + H2O + NAD <=> 6-Thioxanthine 5'-monophosphate + NADH + H+  (cytosol)
   Genes: cdf:CD630_23350 or mka:MK1600 or nir:NSED_00660 or mru:mru_1208 or mfs:MFS40622_0148

5. 6-Thioxanthine 5'-Monophosphate:L-Glutamine Amido-Ligase (Amp-Forming) (rxn11772_c), EC 6.3.5.2
   H2O + ATP + L-Glutamine + 6-Thioxanthine 5'-monophosphate <=> 6-Thioguanosine monophosphate + PPi + AMP + L-Glutamate + 3 H+  (cytosol)
   Genes: cdf:CD630_01980

6. 6-Thioguanosine Monophosphate:Diphosphate Phospho-D-Ribosyltransferase (rxn11773_c), EC 2.4.2.8
   Thioguanine + PRPP <=> 6-Thioguanosine monophosphate + PPi + H+  (cytosol)
   Genes: cdf:CD630_26910 or cdc:CD196_3045

7. 5,6-dihydro-5-fluorouracil amidohydrolase (rxn11755_c), EC 3.5.2.2
   5-Fluorodihydrouracil + H2O <=> 2-Fluoro-3-ureidopropionic acid + H+  (cytosol)
   Genes: cdf:CD630_31780 or cdf:CD630_20830

8. 5'-deoxy-5-fluorocytidine aminohydrolase (rxn11749_c), EC 3.5.4.5
   5'-Deoxy-5-fluorocytidine + H2O + H+ <=> Doxifluridine + NH3  (cytosol)
   Genes: cdf:CD630_24380

Genes: cdf:CD630_23350, mka:MK1600, nir:NSED_00660, mru:mru_1208, mfs:MFS40622_0148, cdf:CD630_05570, ial:IALB_0134, cdf:CD630_26910, cdc:CD196_3045, cdf:CD630_31780, cdf:CD630_20830, cdf:CD630_01980, cdf:CD630_24380